GCA_003697165.2 (dienerlab/2026_strain_course): lipid IVA biosynthesis
Organism: an organism or community that the file does not name
7 reactions and 6 genes.

- UDP-N-acetylglucosamine + HMA → UDP-3-O-(beta-hydroxymyristoyl)-N-acetylglucosamine + ACP in the cytosol. (R)-3-Hydroxytetradecanoly-[acyl-carrier-protein]:UDP-N-acetyl-glucosamine 3-O-(3-hydroxytetradecanoyl)transferase (EC 2.3.1.129), encoded by CP033092_2_3588. KEGG R04567; MetaNetX MNXR105028.
- H2O + UDP-3-O-(beta-hydroxymyristoyl)-N-acetylglucosamine ⇌ Acetate + UDP-3-O-(beta-hydroxymyristoyl)-D-glucosamine in the cytosol. UDP-3-O-[(3R)-3-hydroxymyristoyl]-N-acetylglucosamine amidohydrolase (EC 3.5.1.108), encoded by CP033092_2_3674. KEGG R04587; MetaNetX MNXR105110.
- UDP-3-O-(beta-hydroxymyristoyl)-D-glucosamine + HMA → H+ + UDP-2,3-bis(3-hydroxytetradecanoyl)glucosamine + ACP in the cytosol. (3R)-3-hydroxymyristoyl-[acyl-carrier protein]:UDP-3-O-[(3R)-3-hydroxymyristoyl]-alpha-D-glucosamine N-acetyltransferase (EC 2.3.1.191), encoded by CP033092_2_3590. KEGG R04550; MetaNetX MNXR105007.
- H2O + UDP-2,3-bis(3-hydroxytetradecanoyl)glucosamine → 2 H+ + UMP + Lipid X in the cytosol. UDP-2,3-bis[(3R)-3-hydroxymyristoyl]-alpha-D-glucosamine 2,3-bis[(3R)-3-hydroxymyristoyl]-beta-D-glucosaminyl 1-phosphate phosphohydrolase (EC 3.6.1.54), encoded by CP033092_2_3276. KEGG R04549; MetaNetX MNXR105170.
- UDP-2,3-bis(3-hydroxytetradecanoyl)glucosamine + Lipid X ⇌ UDP + Lipid A disaccharide in the cytosol. UDP-2,3-bis(3-hydroxytetradecanoyl)glucosamine:2,3-bis-(3-hydroxytetradecanoyl)-alpha-D-glucosaminyl-1-phosphate 2,3-bis(3-hydroxytetradecanoyl)-glucosaminyltransferase (EC 2.4.1.182), encoded by CP033092_2_3587. KEGG R04606; MetaNetX MNXR101119.
- ATP + Lipid A disaccharide → H+ + ADP + Lipid IV(A) in the cytosol. ATP:2,3,2',3'-tetrakis(3-hydroxytetradecanoyl)-D-glucosaminyl-beta-D-1,6-glucosaminyl-alpha-phosphate 4-O'-phosphotransferase (EC 2.7.1.130), encoded by CP033092_2_2944. KEGG R04657; MetaNetX MNXR104762.
- 2 H+ + O2 + 2 NADH → 2 H2O + 2 NAD in the cytosol. rxn13771 (EC 3.6.1.54), encoded by CP033092_2_3276. KEGG R10517; MetaNetX MNXR113850.